AGORA2 Staphylococcus aureus subsp aureus A017934 97: Vitamin B12 metabolism
Organism: Staphylococcus aureus subsp aureus A017934 97
11 reactions and 3 genes.

1. Cobinamide adenyltransferase, EC 2.5.1.17
   ATP + Cobinamide + H+ <=> Adenosyl cobinamide + triphosphate(5-)  (cytosol)
   MetaNetX MNXR81868

2. Adenosyl cobinamide kinase, EC 2.7.1.156
   Adenosyl cobinamide + ATP => Adenosyl cobinamide phosphate + ADP + H+  (cytosol)
   MetaNetX MNXR81559

3. Adenosyl cobinamide phosphate guanyltransferase, EC 2.7.1.156
   Adenosyl cobinamide phosphate + GTP + H+ => Adenosine-GDP-cobinamide + Diphosphate  (cytosol)
   MetaNetX MNXR356

4. Adenosylcobalamin 5-phosphate synthase, EC 3.1.3.73
   Adenosine-GDP-cobinamide + N1-(alpha-D-ribosyl)-5,6-dimethylbenzimidazole => Adenosylcobalamin + GMP + H+  (cytosol)
   MetaNetX MNXR81563

5. cob(I)alamin adenosyltransferase, EC 2.5.1.17
   ATP + Cob(I)alamin + H+ <=> Adenosylcobalamin + triphosphate(5-)  (cytosol)
   MetaNetX MNXR81874

6. Oxygen Independent coproporphyrinogen-III oxidase, EC 1.3.99.22
   2 S-Adenosyl-L-methionine + Coproporphyrinogen III => 2 CO2 + 2 5-Deoxyadenosine + 2 L-methionine + Protoporphyrinogen IX  (cytosol)
   MetaNetX MNXR1273

7. alpha-ribazole 5-phosphate phosphatase, EC 3.1.3.-
   N1-(5-Phospho-alpha-D-ribosyl)-5,6-dimethylbenzimidazole + H2O => phosphate + N1-(alpha-D-ribosyl)-5,6-dimethylbenzimidazole  (cytosol)
   MetaNetX MNXR4671

8. S adenosyl L methionine uroporphyrinogen III C methyltransferase
   S-Adenosyl-L-methionine + Uroporphyrinogen III <=> S-Adenosyl-L-homocysteine + H+ + Precorrin 1  (cytosol)
   Genes: SHAG_RS15125
   MetaNetX MNXR5475

9. S adenosyl L methionine precorrin 1 C methyltransferase
   S-Adenosyl-L-methionine + Precorrin 1 <=> S-Adenosyl-L-homocysteine + dihydrosirohydrochlorin  (cytosol)
   Genes: SHAG_RS15125
   MetaNetX MNXR6043

10. sirohydrochlorin dehydrogenase (NAD), EC 1.3.1.76, 2.1.1.107
   dihydrosirohydrochlorin + NAD+ => H+ + NADH + sirohydrochlorin  (cytosol)
   Genes: 585147.3.2029_2.peg or 585147.3.2248_1.peg
   MetaNetX MNXR69898

11. sirohydrochlorin ferrochelatase, EC 2.1.1.107, 1.3.1.76, 4.99.1.4
   Fe2+ + sirohydrochlorin => 3 H+ + Siroheme  (cytosol)
   MetaNetX MNXR69900